One subsystem of Model Exported from COBRA Toolbox (hongzhonglu/yeast_GEM_multi_omics_analysis), a genome-scale metabolic model of Saccharomyces cerevisiae S288C: 34 reactions and 26 genes.

reaction | equation | compartment | EC | gene rule | PMID
alcohol acyltransferase (hexanoyl-CoA) | ethanol + hexanoyl-CoA <=> CoA + ethyl hexanoate | cytoplasm | - | EHT1 or EEB1 | -
alcohol acyltransferase (octanoyl-CoA) | ethanol + octanoyl-CoA <=> CoA + ethyl octanoate | cytoplasm | - | EHT1 or EEB1 | -
alcohol acyltransferase (butyryl-CoA) | ethanol + butanoyl-CoA <=> CoA + ethyl butanoate | cytoplasm | - | EHT1 or EEB1 | -
alcohol acetyltransferase (hexanol) | acetyl-CoA + hexanol <=> CoA + hexyl acetate | cytoplasm | - | ATF2 or ATF1 or EAT1 | -
alcohol acyltransferase (decanoyl-CoA) | ethanol + decanoyl-CoA <=> CoA + ethyl decanoate | cytoplasm | - | EHT1 or EEB1 | -
pyruvate decarboxylase (aldedyde-forming) | 2-oxobutanoate + H+ => CO2 + propanal | cytoplasm | - | PDC6 or PDC1 or PDC5 | -
aldehyde dehydrogenase (1-propanol, NAD) | H+ + NADH + propanal => NAD + propanol | cytoplasm | - | ADH5 or SFA1 or ADH1 | -
alcohol acetyltransferase (propanol) | acetyl-CoA + propanol => CoA + propyl acetate | cytoplasm | - | ATF2 or ATF1 or EAT1 | -
aldehyde dehydrogenase (1-propanol, NADP) | H+ + NADPH + propanal => NADP(+) + propanol | cytoplasm | - | ADH7 or YPR1 or ADH6 | -
aldehyde dehydrogenase | H2O + NAD + propanal <=> H+ + NADH + propionate | cytoplasm | - | ALD2 or ALD3 or ALD4 | -
aldehyde dehydrogenase (1-propanol, NAD) | H+ + NADH + propanal => NAD + propanol | cytoplasm | - | ADH4 or ADH3 | -
2-oxo acid decarboxylase | 4-methylthio-2-oxobutanoate + H+ <=> CO2 + methional | cytoplasm | - | ARO9 | -
aldehyde dehydrogenase (methionol, NAD) | H+ + NADH + methional => NAD + methionol | cytoplasm | - | ADH5 or SFA1 or ADH1 | -
alcohol acetyltransferase (methionol) | acetyl-CoA + methionol => CoA + methionyl acetate | cytoplasm | - | ATF2 or ATF1 or EAT1 | -
aldehyde dehydrogenase (methionol, NADP) | H+ + NADPH + methional => NADP(+) + methionol | cytoplasm | - | ADH7 or YPR1 or ADH6 | -
aldehyde dehydrogenase (methionol, NAD) | H+ + NADH + methional => NAD + methionol | cytoplasm | - | ADH4 or ADH3 | -
pyruvate decarboxylase (hydroxy-phenyl) | 3-(4-hydroxyphenyl)pyruvate + H+ => CO2 + (4-hydroxyphenyl)acetaldehyde | cytoplasm | - | PDC6 or PDC1 or PDC5 | -
aldehyde dehydrogenase (tyrosol, NAD) | H+ + NADH + (4-hydroxyphenyl)acetaldehyde => NAD + tyrosol | cytoplasm | - | ADH5 or SFA1 or ADH1 | -
alcohol acetyltransferase (tyrosol) | acetyl-CoA + tyrosol => CoA + tyrosyl acetate | cytoplasm | - | ATF2 or ATF1 or EAT1 | -
aldehyde dehydrogenase (tyrosol, NADP) | H+ + NADPH + (4-hydroxyphenyl)acetaldehyde => NADP(+) + tyrosol | cytoplasm | - | ADH7 or YPR1 or ADH6 | -
aldehyde dehydrogenase (tyrosol, NAD) | H+ + NADH + (4-hydroxyphenyl)acetaldehyde => NAD + tyrosol | cytoplasm | - | ADH4 or ADH3 | -
short-chain-fatty-acid-CoA ligase (propionate) | ATP + CoA + propionate <=> AMP + diphosphate + propionyl-CoA | cytoplasm | - | FAA1 or FAA2 or FAA3 or FAA4 | -
alcohol acyltransferase (propionyl-CoA) | ethanol + propionyl-CoA <=> CoA + ethyl propionate | cytoplasm | - | EHT1 or EEB1 | -
ethyl-(2S)-lactate esterase, c | (S)-lactate + ethanol + H+ <=> H2O + ethyl (2S)-lactate | cytoplasm | - | IAH1 | -
ethyl-(2R)-lactate esterase, c | (R)-lactate + ethanol + H+ <=> H2O + ethyl (2R)-lactate | cytoplasm | - | IAH1 | -
diethyl-succinate esterase, c | 2 ethanol + 2 H+ + succinate <=> 2 H2O + diethyl succinate | cytoplasm | - | IAH1 | -
monoethyl-succinate esterase, c | ethanol + H+ + succinate <=> H2O + monoethyl succinate | cytoplasm | - | IAH1 | -
ethyl-benzoate esterase, c | ethanol + H+ + Benzoate <=> H2O + ethyl benzoate | cytoplasm | - | IAH1 | -
ethyl-pyruvate esterase, c | ethanol + H+ + pyruvate <=> H2O + ethyl pyruvate | cytoplasm | - | IAH1 | -
benzyl-acetate esterase, c | acetate + H+ + benzyl alcohol <=> H2O + benzyl acetate | cytoplasm | - | IAH1 | -
isobutyraldehyde dehydrogenase, c | H2O + isobutyraldehyde + NAD <=> 2 H+ + NADH + isobutyrate | cytoplasm | - | ALD4 or ALD6 | -
ethyl-isobutyrate esterase, c | ethanol + H+ + isobutyrate <=> H2O + ethyl isobutyrate | cytoplasm | - | IAH1 | -
2-methylbutanal dehydrogenase, c | 2-methylbutanal + H2O + NAD <=> 2 H+ + NADH + 2-methylbutyrate | cytoplasm | - | ALD4 or ALD6 | -
ethyl-2-methylbutyrate esterase, c | ethanol + H+ + 2-methylbutyrate <=> H2O + ethyl 2-methylbutyrate | cytoplasm | - | IAH1 | -

Subsystem: Fatty acid ester pathway